# Cardiolipin Biosynthesis CL(18:1(9Z)/14:0/18:4(6Z,9Z,12Z,15Z)/18:1(9Z)) (SMP0291373)

Organism: Mus musculus
Category: Metabolite Pathway / Metabolic

## Summary
Cardiolipin (CL) is an important component of the inner mitochondrial membrane where it constitutes about 20% of the total lipid composition. It is essential for the optimal function of numerous enzymes that are involved in mitochondrial energy metabolism (Wikipedia). Cardiolipin biosynthesis occurs mainly in the mitochondria, but there also exists an alternative synthesis route for CDP-diacylglycerol that takes place in the endoplasmic reticulum. This second route may supplement this pathway. All membrane-localized enzymes are coloured dark green in the image. First, dihydroxyacetone phosphate (or glycerone phosphate) from glycolysis is used by the cytosolic enzyme glycerol-3-phosphate dehydrogenase [NAD(+)] to synthesize sn-glycerol 3-phosphate. Second, the mitochondrial outer membrane enzyme glycerol-3-phosphate acyltransferase esterifies an acyl-group to the sn-1 position of sn-glycerol 3-phosphate to form 1-acyl-sn-glycerol 3-phosphate (lysophosphatidic acid or LPA). Third, the enzyme 1-acyl-sn-glycerol-3-phosphate acyltransferase converts LPA into phosphatidic acid (PA or 1,2-diacyl-sn-glycerol 3-phosphate) by esterifying an acyl-group to the sn-2 position of the glycerol backbone. PA is then transferred to the inner mitochondrial membrane to continue cardiolipin synthesis. Fourth, magnesium-dependent phosphatidate cytidylyltransferase catalyzes the conversion of PA into CDP-diacylglycerol. Fifth, CDP-diacylglycerol--glycerol-3-phosphate 3-phosphatidyltransferase synthesizes phosphatidylglycerophosphate (PGP). Sixth, phosphatidylglycerophosphatase and protein-tyrosine phosphatase dephosphorylates PGP to form phosphatidylglycerol (PG). Last, cardiolipin synthase catalyzes the synthesis of cardiolipin by transferring a phosphatidyl group from a second CDP-diacylglycerol to PG. It requires a divalent metal cation cofactor.

## Proteins
Glycerol-3-phosphate dehydrogenase [NAD(+)], cytoplasmic (Gpd1, P13707); Glycerol-3-phosphate dehydrogenase [NAD(+)], cytoplasmic (Gpd1, Q5DTS5); 1-Acyl-sn-glycerol-3-phosphate acyltransferase epsilon (Agpat5, Q9D1E8); 1-acyl-sn-glycerol-3-phosphate acyltransferase epsilon (Agpat5, Q8CGN6); Phosphatidate cytidylyltransferase 2 (Cds2, Q99L43); Phosphatidate cytidylyltransferase 2 (Cds2, Q6NSU1); CDP-diacylglycerol--glycerol-3-phosphate 3-phosphatidyltransferase, mitochondrial (Pgs1, Q8BHF7); CDP-diacylglycerol--glycerol-3-phosphate 3-phosphatidyltransferase, mitochondrial (Pgs1, Q8R4R7); Phosphatidylglycerophosphatase and protein-tyrosine phosphatase 1 (Ptpmt1, Q66GT5); Phosphatidylglycerophosphatase and protein-tyrosine phosphatase 1 (Ptpmt1, Q9D622); Glycerol-3-phosphate acyltransferase; Cardiolipin synthase

## Genes in the diagram
Gpam, Crls1

## Metabolites
CDP-DG(18:1(9Z)/14:0); Coenzyme A; Cytidine monophosphate; Cytidine triphosphate; Dihydroxyacetone phosphate; Glycerol 3-phosphate; Hydrogen Ion; LysoPA(18:1(9Z)/0:0); NAD; NADH; Oleoyl-CoA; PA(18:1(9Z)/14:0); PG(16:0/16:0); PGP(18:1(9Z)/14:0); Phosphate; Pyrophosphate; Tetradecanoyl-CoA ; Water

## Reactions among these elements
1. Dihydroxyacetone phosphate + NADH => Glycerol 3-phosphate + NAD; catalyst: Glycerol-3-phosphate dehydrogenase [NAD(+)], cytoplasmic (Gpd1)
2. Oleoyl-CoA + Glycerol 3-phosphate => Coenzyme A + LysoPA(18:1(9Z)/0:0); catalyst: Glycerol-3-phosphate acyltransferase (Gpam), glycerol-3-phosphate acyltransferase

## References
PMID 3027100, PMID 3755721, PMID 3015943, PMID 1721057, PMID 16682971, PMID 16141072